A KEGG organism pathway
Organism: Enterococcus faecium ATCC 8459 = NRRL B-2354 (Prokaryotes > Bacteria > Bacilli > Enterococcus)
Genes are placed on KEGG's reference pathway by orthology. The organism may not use every step.

[Genes]
- M7W_1924: Amino acid ABC transporter, periplasmic amino acid-binding protein [K02424]
- M7W_1593: RNA polymerase sigma factor RpoD [K03086]

The pathway described above: Flagellar assembly - Enterococcus faecium ATCC 8459 = NRRL B-2354
KEGG pathway efm02040
Class: Cellular Processes > Cell motility
